Pathway: Carbapenem biosynthesis - Yersinia pestis 91001 (biovar Microtus)
KEGG pathway ypm00332
Organism: Yersinia pestis 91001 (biovar Microtus) (Prokaryotes > Bacteria > Enterobacteria > Yersinia)
Projected from a reference pathway through KEGG orthologs, so not all of it need apply to this organism.
Class: Metabolism > Biosynthesis of other secondary metabolites

Carbapenems are broad-spectrum beta-lactam antibiotics, which are often considered as the antibiotics of last resort. A naturally occurring carbapenem, thienamycin, was first discovered in Streptomyces cattleya. This diagram shows how a simple carbapenem, carbapenem-3-carboxylate, is synthesized from malonyl-CoA and pyrroline-5-carboxylate. For structurally complex carbapenems, such as thienamycin, olivanic acid, epi-thienamycin and carbapenems of the OA-6129 group, uncertainty remains about the mechanism and timing for the inversion of the C-5 carbapenam bridgehead, the desaturation of the C-2/C-3 bond and the attachment of the C-2 and C-6 side chains.

Reactions
L-Glutamate => L-Glutamyl 5-phosphate. ATP + L-Glutamate <=> ADP + L-Glutamyl 5-phosphate (R00239, EC 2.7.2.11). Catalysed by glutamate 5-kinase: proB (YP_0711).
L-Glutamyl 5-phosphate => L-Glutamate 5-semialdehyde. L-Glutamate 5-semialdehyde + Orthophosphate + NADP+ <=> L-Glutamyl 5-phosphate + NADPH + H+ (R03313, EC 1.2.1.41). Catalysed by glutamate-5-semialdehyde dehydrogenase: proA (YP_0712).
